One subsystem of iMM904TKs (JBEI/jqmm), a genome-scale metabolic model of Saccharomyces cerevisiae S288C: 13 reactions and 22 genes.

- Citrate <-> Isocitrate in the cytoplasm. aconitase (EC 4.2.1.3), encoded by ACO1 [YLR304C].
- Isocitrate + NADP+ -> 2-Oxoglutarate + CO2 + NADPH in the cytoplasm. isocitrate dehydrogenase (NADP), encoded by IDP2 [YLR174W].
- Acetyl-CoA + H2O + Oxaloacetate -> Citrate + CoA + H+ in the mitochondrion. citrate synthase (EC 2.3.3.1, 2.3.3.16, 2.3.3.3), encoded by CIT1 [YNR001C] or CIT3 [YPR001W].
- Citrate <-> Isocitrate in the mitochondrion. Aconitate hydratase (EC 4.2.1.3), encoded by ACO1 [YLR304C] or ACO2 [YJL200C].
- Isocitrate + NAD+ -> 2-Oxoglutarate + CO2 + NADH in the mitochondrion. Isocitrate dehydrogenase (NAD+) (EC 1.1.1.286, 1.1.1.41), encoded by IDH1 [YNL037C] and IDH2 [YOR136W].
- 2-Oxoglutarate + H+ + Lipoamide <-> CO2 + S-Succinyldihydrolipoamide in the mitochondrion. oxoglutarate dehydrogenase (lipoamide) (EC 1.2.4.2), encoded by KGD1 [YIL125W] and KGD2 [YDR148C] and LPD1 [YFL018C].
- CoA + S-Succinyldihydrolipoamide -> Dihydrolipoamide + Succinyl-CoA in the mitochondrion. oxoglutarate dehydrogenase (dihydrolipoamide S-succinyltransferase) (EC 2.3.1.61), encoded by KGD1 [YIL125W] and KGD2 [YDR148C] and LPD1 [YFL018C].
- ATP + CoA + Succinate <-> ADP + Phosphate + Succinyl-CoA in the mitochondrion. Succinate--CoA ligase (ADP-forming) (EC 6.2.1.5), encoded by LSC2 [YGR244C] and LSC1 [YOR142W].
- Isocitrate + NADP+ -> 2-Oxoglutarate + CO2 + NADPH in the mitochondrion. Isocitrate dehydrogenase (NADP+) (EC 1.1.1.42), encoded by IDP1 [YDL066W].
- Acetyl-CoA + H2O + Oxaloacetate -> Citrate + CoA + H+ in the peroxisome. citrate synthase (EC 2.3.3.1, 2.3.3.16, 2.3.3.3), encoded by CIT2 [YCR005C].
- Isocitrate + NADP+ -> 2-Oxoglutarate + CO2 + NADPH in the peroxisome. Isocitrate dehydrogenase (NADP+) (EC 1.1.1.42), encoded by IDP3 [YNL009W].
- ATP + CoA + Itaconate <-> ADP + Itaconyl-CoA + Phosphate in the mitochondrion. Itaconate--CoA ligase (ADP-forming), mitochondrial (EC 6.2.1.5), encoded by LSC2 [YGR244C] and LSC1 [YOR142W].
- Ubiquinone-6 + Succinate <-> Fumarate + Ubiquinol-6 in the mitochondrion. succinate dehydrogenase (ubiquinone-6), mitochondrial (EC 1.3.5.1), encoded by (SDH4 [YDR178W] and SDH3 [YKL141W] and SDH1 [YKL148C] and SDH2 [YLL041C]) or (SDH3 [YKL141W] and SDH1 [YKL148C] and SDH2 [YLL041C] and SHH4 [YLR164W]) or (SDH4 [YDR178W] and SDH1 [YKL148C] and SDH2 [YLL041C] and SHH3 [YMR118C]) or (SDH4 [YDR178W] and SDH9 [YJL045W] and SDH3 [YKL141W] and SDH2 [YLL041C]).

Subsystem: Citric Acid Cycle